GCA_025147485.1 (dienerlab/2026_strain_course): L-arabinose degradation I
Organism: an organism or community that the file does not name
7 reactions and 3 genes.

1. ATP:D-ribulose 5-phosphotransferase (rxn01114_c0), EC 2.7.1.16
   ATP + D-Ribulose → H+ + ADP + D-Ribulose5-phosphate  (cytosol)
   Genes: CP102263_1_969

2. L-Arabinose aldose-ketose-isomerase (rxn01292_c0), EC 5.3.1.4
   L-Arabinose ⇌ L-Ribulose  (cytosol)
   Genes: CP102263_1_2232

3. ATP:L-ribulose 5-phosphotransferase (rxn01763_c0), EC 2.7.1.16
   ATP + L-Ribulose → H+ + ADP + L-ribulose-5-phosphate  (cytosol)
   Genes: CP102263_1_969

4. L-ribulose-5-phosphate 4-epimerase (rxn04082_c0), EC 5.1.3.4
   L-ribulose-5-phosphate ⇌ D-Xylulose5-phosphate  (cytosol)
   Genes: CP102263_1_2233

5. L-Arabinose aldose-ketose-isomerase (rxn15244_c0), EC 5.3.1.4
   beta-L-Arabinose ⇌ L-Ribulose  (cytosol)
   Genes: CP102263_1_2232

6. L-Arabinose aldose-ketose-isomerase (rxn15245_c0), EC 5.3.1.4
   alpha-L-Arabinose ⇌ L-Ribulose  (cytosol)
   Genes: CP102263_1_2232

7. ATP:D-ribulose 5-phosphotransferase (rxn15219_c0), EC 2.7.1.16
   ATP + alpha-D-Ribulose → H+ + ADP + D-Ribulose5-phosphate  (cytosol)
   Genes: CP102263_1_969

Genes: CP102263_1_969, CP102263_1_2232, CP102263_1_2233